1-Acyl-sn-glycero-3-phosphoglycerol (N-C14:1) metabolism (SMP0677109)

Organism: Escherichia coli (strain SMS-3-5 / SECEC)
Category: Metabolite Pathway / Metabolic
Propagated by homology from SMP0653498

Description:
The metabolism of 1-Acyl-sn-glycero-3-phosphoethanolamine compounds represents a tightly coordinated sequence of biosynthetic and degradative processes that connect lipid metabolism with central carbon pathways such as glycolysis. The pathway typically begins with the formation of glycerol 3-phosphate, generated through the NADPH-dependent reduction of dihydroxyacetone phosphate (DHAP) by glycerol-3-phosphate dehydrogenase, linking the lipid pathway to glycolytic intermediates. This glycerol 3-phosphate then serves as a foundational scaffold for phospholipid biosynthesis. In the first acylation step, glycerol-3-phosphate acyltransferase transfers an acyl group from a corresponding acyl-CoA (such as lauroyl-, myristoyl-, or palmitoyl-CoA) to the sn-1 position, producing a lysophosphatidic acid (LysoPA) species. A second acyl chain, typically unsaturated, is added at the sn-2 position by 1-acylglycerol-3-phosphate O-acyltransferase, forming a fully acylated phosphatidic acid (PA). This PA is then activated by CDP-diglyceride synthetase using cytidine triphosphate (CTP) to yield CDP-diacylglycerol (CDP-DG), a key intermediate in the biosynthesis of phospholipids. Through the action of phosphatidylserine synthase, L-serine is incorporated to form phosphatidylserine (PS), which is subsequently decarboxylated by phosphatidylserine decarboxylase to produce phosphatidylethanolamine (PE). This PE can then undergo N-acylation of its ethanolamine headgroup, catalyzed by phospholipase A1, which transfers an additional acyl group (often saturated) from an acyl-CoA to form 1-Acyl-sn-glycero-3-phosphoethanolamine (N-acyl-PE). At this point, the N-acyl-PE molecule may function as a membrane-associated signaling or structural lipid. However, it can also be routed back into central metabolism. Glycerophosphoryl diester phosphodiesterase hydrolyzes the compound to yield 1-acyl-sn-glycerol 3-phosphate, ethanolamine, and a proton. The liberated ethanolamine is further catabolized by ethanolamine ammonia-lyase, which converts it into acetaldehyde and ammonia. Acetaldehyde is then oxidized by acetaldehyde dehydrogenase in the presence of NAD⁺ and Coenzyme A to form acetyl-CoA, a core metabolic intermediate that feeds directly into the TCA cycle or glycolysis via the acetyl-CoA.

References:
PMID 18708504